One subsystem of Generated from BioCyc Pathway/Genome Database (ErlonMendes/Engenharia-Quimica-MATLAB), a genome-scale metabolic model of Clostridium acetobutylicum ATCC 824: 5 reactions and 6 genes.

reaction | equation | compartment | EC | gene rule | PMID
dihydoorotic acid dehydrogenase (quinone8) | an ubiquinone [CCO-CYTOSOL] + (S)-dihydroorotate [CCO-IN] → an ubiquinol [CCO-CYTOSOL] + orotate [CCO-IN] | several | 1.3.5.2 | CA_C2651 | -
Carbamoyl-phosphate:L-aspartate carbamoyltransferase | L-aspartate + carbamoyl-phosphate → H+ + N-carbamoyl-L-aspartate + phosphate | CCO-CYTOSOL | 2.1.3.2 | (CA_C2653) or (CA_C2654) | -
(S)-Dihydroorotate amidohydrolase | H+ + N-carbamoyl-L-aspartate → (S)-dihydroorotate + H2O | CCO-CYTOSOL | 3.5.2.3 | CA_C0519 | -
Orotidine-5'-phosphate:pyrophosphate phosphoribosyltransferase | 5-phospho-alpha-D-ribose 1-diphosphate + orotate → orotidine 5'-phosphate + diphosphate | CCO-CYTOSOL | 2.4.2.10 | CA_C0027 | -
Orotidine-5'-phosphate carboxy-lyase | H+ + orotidine 5'-phosphate → CO2 + UMP | CCO-CYTOSOL | 4.1.1.23 | CA_C2652 | -

Subsystem: UMP biosynthesis I